P. pastoris model iMT1026 v3 (27410/group-assignment-2021-group-8-malonic-acid-in-k-phaffii): Histidine Metabolism
Organism: Komagataella phaffii GS115
19 reactions and 11 genes.

- 2 H+ + 5-Formiminotetrahydrofolate ⇌ Ammonium + 5,10-Methenyltetrahydrofolate in the cytosol. formimidoyltransferase cyclodeaminase (EC 4.3.1.4), no gene assigned.
- H2O + Allantoin ⇌ H+ + Allantoate in the cytosol. allantoinase, reversible reaction (EC 3.5.2.5), encoded by PAS_chr1-3_0023.
- H2O + Allantoate ⇌ (-)-Ureidoglycolate + Urea in the cytosol. Allantoate amidinohydrolase, reversible (EC 3.5.3.4), encoded by PAS_chr2-1_0749.
- H2O + 2 H+ + (-)-Ureidoglycolate ⇌ CO2 + 2 Ammonium + Glyoxylate in the cytosol. Ureidoglycolate hydrolase (EC 3.5.3.19), encoded by PAS_chr2-1_0292.
- ATP + 5-Phospho-alpha-D-ribose 1-diphosphate → Diphosphate + 1-(5-Phosphoribosyl)-ATP in the cytosol. ATP phosphoribosyltransferase (EC 2.4.2.17), encoded by PAS_chr1-4_0234.
- H2O + 1-(5-Phosphoribosyl)-ATP → Diphosphate + H+ + 1-(5-Phosphoribosyl)-AMP in the cytosol. phosphoribosyl-ATP pyrophosphatase (EC 3.6.1.31), encoded by PAS_chr1-4_0160.
- H2O + 1-(5-Phosphoribosyl)-AMP → 1-(5-Phosphoribosyl)-5-[(5-phosphoribosylamino)methylideneamino]imidazole-4-carboxamide in the cytosol. phosphoribosyl-AMP cyclohydrolase (EC 3.5.4.19), encoded by PAS_chr1-4_0160.
- 1-(5-Phosphoribosyl)-5-[(5-phosphoribosylamino)methylideneamino]imidazole-4-carboxamide → 5-[(5-phospho-1-deoxyribulos-1-ylamino)methylideneamino]-1-(5-phosphoribosyl)imidazole-4-carboxamide in the cytosol. 1-(5-phosphoribosyl)-5-[(5-phosphoribosylamino)methylideneamino)imidazole-4-carboxamide isomerase (irreversible) (EC 5.3.1.16), encoded by PAS_chr4_0343.
- L-Glutamine + 5-[(5-phospho-1-deoxyribulos-1-ylamino)methylideneamino]-1-(5-phosphoribosyl)imidazole-4-carboxamide → H+ + L-Glutamate + D-erythro-1-(Imidazol-4-yl)glycerol 3-phosphate + 5-Amino-1-(5-Phospho-D-ribosyl)imidazole-4-carboxamide in the cytosol. Imidazole-glycerol-3-phosphate synthase (EC 2.4.2.-), encoded by PAS_chr4_0703.
- D-erythro-1-(Imidazol-4-yl)glycerol 3-phosphate → H2O + 3-(Imidazol-4-yl)-2-oxopropyl phosphate in the cytosol. imidazoleglycerol-phosphate dehydratase (EC 4.2.1.19), encoded by PAS_chr3_0788.
- L-Glutamate + 3-(Imidazol-4-yl)-2-oxopropyl phosphate → 2-Oxoglutarate + L-Histidinol phosphate in the cytosol. histidinol-phosphate transaminase (EC 2.6.1.9), encoded by PAS_chr2-1_0684.
- H2O + L-Histidinol phosphate → Phosphate + L-Histidinol in the cytosol. histidinol-phosphatase (EC 3.1.3.15), encoded by PAS_chr1-1_0397.
- NAD+ + L-Histidinol → H+ + NADH + L-Histidinal in the cytosol. histidinol dehydrogenase (step 1) (EC 1.1.1.23), encoded by PAS_chr1-4_0160.
- H2O + NAD+ + L-Histidinal → 2 H+ + NADH + L-Histidine in the cytosol. histidinol dehydrogenase (step 2) (EC 1.1.1.23), encoded by PAS_chr1-4_0160.
- S-Adenosyl-L-methionine + L-Histidine → H+ + S-Adenosyl-L-homocysteine + N(pai)-Methyl-L-histidine in the cytosol. hnRNP arginine N-methyltransferase (EC 2.1.1.-), encoded by PAS_chr1-3_0033.
- L-Histidine → Ammonium + Urocanate in the cytosol. histidase (EC 4.3.1.3), no gene assigned.
- H2O + Urocanate → 4-Imidazolone-5-propanoate in the cytosol. urocanase (EC 4.2.1.49), no gene assigned.
- H2O + 4-Imidazolone-5-propanoate → N-Formimino-L-glutamate in the cytosol. imidazolonepropionase (EC 3.5.2.7), no gene assigned.
- L-Glutamate + 5-Formiminotetrahydrofolate ⇌ Tetrahydrofolate + N-Formimino-L-glutamate in the cytosol. Glutamate formimidoyltransferase (EC 2.1.2.5), no gene assigned.

Genes: PAS_chr1-3_0033, PAS_chr1-4_0160, PAS_chr2-1_0749, PAS_chr1-3_0023, PAS_chr1-4_0234, PAS_chr1-1_0397, PAS_chr2-1_0684, PAS_chr4_0703, PAS_chr3_0788, PAS_chr4_0343, PAS_chr2-1_0292